Glycerophospholipid metabolism in Escherichia coli KTE78 (part 2 of 2)
Subsystem of AGORA2 Escherichia coli KTE78, a genome-scale metabolic model of Escherichia coli KTE78, version 2.01. It holds 207 reactions and 74 genes.

105. isotetradecanoyl-glycerol-3-phosphate O-acyltransferase, EC 2.3.1.15
   Glycerol 3-phosphate + proton + fa1coa,Iso-C14:0 CoA Isotetradecanoyl-CoA => 1-isotetradecanoyl-sn-glycerol 3-phosphate (12-methyl-tridecanoyl, iso-C14) + Coenzyme A  (cytosol)
   Genes: (A1US_RS21930 or WP_001272796.1) or (A1US_RS04860 and A1US_RS14495)
   MetaNetX MNXR28664

106. isotetradecanoyl-1-acylglycerol-3-phosphate O-acyltransferase, EC 2.3.1.51
   1-isotetradecanoyl-sn-glycerol 3-phosphate (12-methyl-tridecanoyl, iso-C14) + fa1coa,Iso-C14:0 CoA Isotetradecanoyl-CoA => Coenzyme A + proton + 1,2-diisotetradecanoyl-sn-glycerol 3-phosphate (12-methyl-tridecanoyl, iso-C14)  (cytosol)
   Genes: WP_000965712.1 or A1US_RS05075
   MetaNetX MNXR28673

107. isotetradecanoyl-phosphatidate cytidylyltransferase, EC 2.7.7.41
   CTP + proton + 1,2-diisotetradecanoyl-sn-glycerol 3-phosphate (12-methyl-tridecanoyl, iso-C14) => CDP-1,2-diisotetradecanoylglycerol (12-methyl-tridecanoyl, iso-C14) + Diphosphate  (cytosol)
   Genes: A1US_RS19185 or A1US_RS13185 or WP_000922446.1
   MetaNetX MNXR80503

108. isotetradecanoyl-CDPdiacylglycerolsn-glycerol-3-phosphate 3-phosphatidyltransferase, EC 2.7.8.5
   CDP-1,2-diisotetradecanoylglycerol (12-methyl-tridecanoyl, iso-C14) + Glycerol 3-phosphate => CMP + proton + Phosphatidylglycerophosphate (12-methyltridecanoyl, iso-C14)  (cytosol)
   Genes: WP_001160187.1 or A1US_RS10750 or A1US_RS13190
   MetaNetX MNXR28718

109. isotetradecanoyl-Phosphatidylglycerophosphate phosphohydrolase, EC 3.1.3.27
   Water + Phosphatidylglycerophosphate (12-methyltridecanoyl, iso-C14) => Phosphatidylglycerol (12-methyltridecanoyl, iso-C14) + hydrogenphosphate  (cytosol)
   Genes: (WP_000154043.1 or A1US_RS17890) or (A1US_RS13635 or WP_001256550.1)
   MetaNetX MNXR28724

110. isotetradecanoyl-CDPdiacylglycerol-serine O-phosphatidyltransferase, EC 2.7.8.8
   CDP-1,2-diisotetradecanoylglycerol (12-methyl-tridecanoyl, iso-C14) + L-serine => CMP + proton + Phosphatidylserine (12-methyl-tridecanoyl, iso-C14)  (cytosol)
   Genes: A1US_RS07575
   MetaNetX MNXR28685

111. isotetradecanoyl-phosphatidylserine decarboxylase, EC 4.1.1.65
   proton + Phosphatidylserine (12-methyl-tridecanoyl, iso-C14) => Carbon dioxide + Phosphatidylethanolamine (12-methyl-tridecanoyl, iso-C14)  (cytosol)
   Genes: A1US_RS21360
   MetaNetX MNXR28691

112. isopentadecanoyl-glycerol-3-phosphate O-acyltransferase, EC 2.3.1.15
   Glycerol 3-phosphate + proton + fa3coa,Iso-C15:0 CoA Isopentadecanoyl-CoA => 1-isopentadecanoyl-sn-glycerol 3-phosphate (13-methyl-tetradecanoyl, iso-C15) + Coenzyme A  (cytosol)
   Genes: (WP_001272796.1 or A1US_RS21930) or (A1US_RS04860 and A1US_RS14495)
   MetaNetX MNXR28665

113. isopentadecanoyl-1-acylglycerol-3-phosphate O-acyltransferase, EC 2.3.1.51
   1-isopentadecanoyl-sn-glycerol 3-phosphate (13-methyl-tetradecanoyl, iso-C15) + fa3coa,Iso-C15:0 CoA Isopentadecanoyl-CoA => Coenzyme A + proton + 1,2-diisopentadecanoyl-sn-glycerol 3-phosphate (13-methyl-tetradecanoyl, iso-C15)  (cytosol)
   Genes: WP_000965712.1 or A1US_RS05075
   MetaNetX MNXR28674

114. isopentadecanoyl-phosphatidate cytidylyltransferase, EC 2.7.7.41
   CTP + proton + 1,2-diisopentadecanoyl-sn-glycerol 3-phosphate (13-methyl-tetradecanoyl, iso-C15) => CDP-1,2-diisopentadecanoylglycerol (13-methyl-tetradecanoyl, iso-C15) + Diphosphate  (cytosol)
   Genes: A1US_RS13185 or WP_000922446.1 or A1US_RS19185
   MetaNetX MNXR80504

115. isopentadecanoyl-CDPdiacylglycerolsn-glycerol-3-phosphate 3-phosphatidyltransferase, EC 2.7.8.5
   CDP-1,2-diisopentadecanoylglycerol (13-methyl-tetradecanoyl, iso-C15) + Glycerol 3-phosphate => CMP + proton + Phosphatidylglycerophosphate (13-methyltetradecanoyl, iso-C15)  (cytosol)
   Genes: A1US_RS13190 or WP_001160187.1 or A1US_RS10750
   MetaNetX MNXR28719

116. isopentadecanoyl-Phosphatidylglycerophosphate phosphohydrolase, EC 3.1.3.27
   Water + Phosphatidylglycerophosphate (13-methyltetradecanoyl, iso-C15) => Phosphatidylglycerol (13-methyltetradecanoyl, iso-C15) + hydrogenphosphate  (cytosol)
   Genes: (A1US_RS17890 or WP_000154043.1) or (A1US_RS13635 or WP_001256550.1)
   MetaNetX MNXR28725

117. isopentadecanoyl-CDPdiacylglycerol-serine O-phosphatidyltransferase, EC 2.7.8.8
   CDP-1,2-diisopentadecanoylglycerol (13-methyl-tetradecanoyl, iso-C15) + L-serine => CMP + proton + Phosphatidylserine (13-methyl-tetradecanoyl, iso-C15)  (cytosol)
   Genes: A1US_RS07575
   MetaNetX MNXR28686

118. isopentadecanoyl-phosphatidylserine decarboxylase, EC 4.1.1.65
   proton + Phosphatidylserine (13-methyl-tetradecanoyl, iso-C15) => Carbon dioxide + Phosphatidylethanolamine (13-methyl-tetradecanoyl, iso-C15)  (cytosol)
   Genes: A1US_RS21360
   MetaNetX MNXR28692

119. isohexadecanoyl-glycerol-3-phosphate O-acyltransferase, EC 2.3.1.15
   Glycerol 3-phosphate + proton + fa6coa,Iso-C16:0 CoA Isohexadecanoyl-CoA => 1-isohexadecanoyl-sn-glycerol 3-phosphate (14-methyl-pentadecanoyl, iso-C16) + Coenzyme A  (cytosol)
   Genes: (WP_001272796.1 or A1US_RS21930) or (A1US_RS14495 and A1US_RS04860)
   MetaNetX MNXR28667

120. isohexadecanoyl-1-acylglycerol-3-phosphate O-acyltransferase, EC 2.3.1.51
   1-isohexadecanoyl-sn-glycerol 3-phosphate (14-methyl-pentadecanoyl, iso-C16) + fa6coa,Iso-C16:0 CoA Isohexadecanoyl-CoA => Coenzyme A + proton + 1,2-diisohexadecanoyl-sn-glycerol 3-phosphate (14-methyl-pentadecanoyl, iso-C16)  (cytosol)
   Genes: A1US_RS05075 or WP_000965712.1
   MetaNetX MNXR28676

121. isohexadecanoyl-phosphatidate cytidylyltransferase, EC 2.7.7.41
   CTP + proton + 1,2-diisohexadecanoyl-sn-glycerol 3-phosphate (14-methyl-pentadecanoyl, iso-C16) => CDP-1,2-diisohexadecanoylglycerol (14-methyl-pentadecanoyl, iso-C16) + Diphosphate  (cytosol)
   Genes: A1US_RS19185 or A1US_RS13185 or WP_000922446.1
   MetaNetX MNXR80506

122. isohexadecanoyl-CDPdiacylglycerolsn-glycerol-3-phosphate 3-phosphatidyltransferase, EC 2.7.8.5
   CDP-1,2-diisohexadecanoylglycerol (14-methyl-pentadecanoyl, iso-C16) + Glycerol 3-phosphate => CMP + proton + Phosphatidylglycerophosphate (14-methylpentadecanoyl, iso-C16)  (cytosol)
   Genes: A1US_RS13190 or A1US_RS10750 or WP_001160187.1
   MetaNetX MNXR28721

123. isohexadecanoyl-Phosphatidylglycerophosphate phosphohydrolase, EC 3.1.3.27
   Water + Phosphatidylglycerophosphate (14-methylpentadecanoyl, iso-C16) => Phosphatidylglycerol (14-methylpentadecanoyl, iso-C16) + hydrogenphosphate  (cytosol)
   Genes: (WP_000154043.1 or A1US_RS17890) or (WP_001256550.1 or A1US_RS13635)
   MetaNetX MNXR28727

124. isohexadecanoyl-CDPdiacylglycerol-serine O-phosphatidyltransferase, EC 2.7.8.8
   CDP-1,2-diisohexadecanoylglycerol (14-methyl-pentadecanoyl, iso-C16) + L-serine => CMP + proton + Phosphatidylserine (14-methyl-pentadecanoyl, iso-C16)  (cytosol)
   Genes: A1US_RS07575
   MetaNetX MNXR28688

125. isohexadecanoyl-phosphatidylserine decarboxylase, EC 4.1.1.65
   proton + Phosphatidylserine (14-methyl-pentadecanoyl, iso-C16) => Carbon dioxide + Phosphatidylethanolamine (14-methyl-pentadecanoyl, iso-C16)  (cytosol)
   Genes: A1US_RS21360
   MetaNetX MNXR28694

126. isoheptadecanoyl-glycerol-3-phosphate O-acyltransferase, EC 2.3.1.15
   Glycerol 3-phosphate + fa11coa, Iso-C17:0 CoA Isoheptadecanoyl-CoA => 1-isoheptadecanoyl-sn-glycerol 3-phosphate (15-methyl-hexadecanoyl, iso-C17) + Coenzyme A  (cytosol)
   Genes: (WP_001272796.1 or A1US_RS21930) or (A1US_RS04860 and A1US_RS14495)
   MetaNetX MNXR28662

127. isoheptadecanoyl-1-acylglycerol-3-phosphate O-acyltransferase, EC 2.3.1.51
   1-isoheptadecanoyl-sn-glycerol 3-phosphate (15-methyl-hexadecanoyl, iso-C17) + fa11coa, Iso-C17:0 CoA Isoheptadecanoyl-CoA => Coenzyme A + 1,2-diisoheptadecanoyl-sn-glycerol 3-phosphate (15-methyl-hexadecanoyl, iso-C17)  (cytosol)
   Genes: A1US_RS05075 or WP_000965712.1
   MetaNetX MNXR28672

128. isoheptadecanoyl-phosphatidate cytidylyltransferase, EC 2.7.7.41
   CTP + proton + 1,2-diisoheptadecanoyl-sn-glycerol 3-phosphate (15-methyl-hexadecanoyl, iso-C17) => CDP-1,2-diisoheptadecanoylglycerol (15-methyl-hexadecanoyl, iso-C17) + Diphosphate  (cytosol)
   Genes: A1US_RS19185 or A1US_RS13185 or WP_000922446.1
   MetaNetX MNXR80501

129. isoheptadecanoyl-CDPdiacylglycerolsn-glycerol-3-phosphate 3-phosphatidyltransferase, EC 2.7.8.5
   CDP-1,2-diisoheptadecanoylglycerol (15-methyl-hexadecanoyl, iso-C17) + Glycerol 3-phosphate => CMP + proton + Phosphatidylglycerophosphate (15-methyl-hexadecanoyl, iso-C17)  (cytosol)
   Genes: A1US_RS13190 or A1US_RS10750 or WP_001160187.1
   MetaNetX MNXR28716

130. isoheptadecanoyl-Phosphatidylglycerophosphate phosphohydrolase, EC 3.1.3.27
   Water + Phosphatidylglycerophosphate (15-methyl-hexadecanoyl, iso-C17) => Phosphatidylglycerol (15-methyl-hexadecanoyl, iso-C17) + hydrogenphosphate  (cytosol)
   Genes: (A1US_RS17890 or WP_000154043.1) or (WP_001256550.1 or A1US_RS13635)
   MetaNetX MNXR28722

131. isoheptadecanoyl-CDPdiacylglycerol-serine O-phosphatidyltransferase, EC 2.7.8.8
   CDP-1,2-diisoheptadecanoylglycerol (15-methyl-hexadecanoyl, iso-C17) + L-serine => CMP + proton + Phosphatidylserine (15-methyl-hexadecanoyl, iso-C17)  (cytosol)
   Genes: A1US_RS07575
   MetaNetX MNXR28683

132. isoheptadecanoyl-phosphatidylserine decarboxylase, EC 4.1.1.65
   proton + Phosphatidylserine (15-methyl-hexadecanoyl, iso-C17) => Carbon dioxide + Phosphatidylethanolamine (15-methyl-hexadecanoyl, iso-C17)  (cytosol)
   Genes: A1US_RS21360
   MetaNetX MNXR28689

133. glycerol-3-phosphate cytidylyltransferase, EC 2.7.7.39
   CTP + Glycerol 3-phosphate + proton => CDPglycerol + Diphosphate  (cytosol)
   Genes: WP_000859527.1 or A1US_RS18775
   MetaNetX MNXR99874

134. Glycerol-3-Phosphate Dehydrogenase (NAD), EC 1.1.1.94
   Glycerol 3-phosphate + Nicotinamide adenine dinucleotide <=> Dihydroxyacetone phosphate + proton + Nicotinamide adenine dinucleotide - reduced  (cytosol)
   Genes: A1US_RS02185 or A1US_RS02185
   MetaNetX MNXR2438

135. Alkaline Phosphatase, EC 3.1.3.1
   Dihydroxyacetone phosphate + Water => glycerone + hydrogenphosphate  (cytosol)
   Genes: (A1US_RS18065 or WP_001445682.1) or WP_000114270.1
   MetaNetX MNXR662

136. Acyl-CoA:glycerone-phosphate O-acyltransferase
   Acyl coenzyme A + Dihydroxyacetone phosphate <=> 1-acylglycerone 3-phosphate(2-) + Coenzyme A + proton  (cytosol)
   Genes: WP_001122782.1 or A1US_RS22110

137. glycerol-3-phosphate dehydrogenase (NADP), EC 1.1.1.94
   Glycerol 3-phosphate + Nicotinamide adenine dinucleotide phosphate => Dihydroxyacetone phosphate + proton + Nicotinamide adenine dinucleotide phosphate - reduced  (cytosol)
   Genes: A1US_RS02185 or A1US_RS02185
   Rhea 11099; KEGG R00844; MetaNetX MNXR99877

138. glycerol-3-phosphate dehydrogenase (ubiquinone-8), EC 1.1.99.5
   Glycerol 3-phosphate + Ubiquinone-8 => Dihydroxyacetone phosphate + Ubiquinol-8  (cytosol)
   Genes: WP_001579129.1
   MetaNetX MNXR69074

139. glycerol-3-phosphate dehydrogenase (menaquinone-8), EC 1.1.99.5
   Glycerol 3-phosphate + Menaquinone 8 => Dihydroxyacetone phosphate + Menaquinol 8  (cytosol)
   Genes: A1US_RS03230 or (A1US_RS09015 and (A1US_RS09010 or WP_001578690.1))
   MetaNetX MNXR26706

140. glycerol-3-phosphate dehydrogenase (demethylmenaquinone-8), EC 1.1.99.5
   2-Demethylmenaquinone 8 + Glycerol 3-phosphate => 2-Demethylmenaquinol 8 + Dihydroxyacetone phosphate  (cytosol)
   Genes: A1US_RS03230 or ((WP_001578690.1 or A1US_RS09010) and A1US_RS09015)
   MetaNetX MNXR69075

141. glycerol 3 phosphate dehydrogenase FAD irreversible
   Flavin adenine dinucleotide oxidized + Glycerol 3-phosphate => Dihydroxyacetone phosphate + Flavin adenine dinucleotide reduced  (cytosol)
   Genes: (A1US_RS09010 or WP_001578690.1) or A1US_RS03230 or A1US_RS09015 or WP_001579129.1

142. Glycerophosphodiester glycerophosphohydrolase
   Glycerophosphodiester + Water <=> Glycerol 3-phosphate + proton + alcohol  (cytosol)
   Genes: WP_001590411.1

143. Phosphatidylserine syntase (n-C14:0), EC 2.7.8.8
   CDP-1,2-ditetradecanoylglycerol + L-serine => CMP + proton + phosphatidylserine (ditetradecanoyl, n-C14:0)  (cytosol)
   Genes: A1US_RS07575
   MetaNetX MNXR69813

144. Phosphatidylserine decarboxylase (n-C14:0), EC 4.1.1.65
   proton + phosphatidylserine (ditetradecanoyl, n-C14:0) => Carbon dioxide + phosphatidylethanolamine (ditetradecanoyl, n-C14:0)  (cytosol)
   Genes: A1US_RS21360
   MetaNetX MNXR69802

145. N-Acyl-L-amino-acid amidohydrolase
   N-Acyl-L-amino acid + Water <=> R total + proton + L-2-Amino acid  (cytosol)
   Genes: WP_001590486.1

146. 6-carboxyhexanoate-CoA ligase, EC 6.2.1.14
   ATP + Coenzyme A + Pimelate => AMP + Pimeloyl-CoA + Diphosphate  (cytosol)
   MetaNetX MNXR1141

147. diacylglycerol kinase (n-C12:0), EC 2.7.1.107
   1,2-Diacyl-sn-glycerol (didodecanoyl, n-C12:0) + ATP => ADP + proton + 1,2-didodecanoyl-sn-glycerol 3-phosphate  (cytosol)
   Genes: WP_001589535.1 or A1US_RS21925
   MetaNetX MNXR94179

148. diacylglycerol kinase (n-C14:0), EC 2.7.1.107
   1,2-Diacyl-sn-glycerol (ditetradecanoyl, n-C14:0) + ATP => ADP + proton + 1,2-ditetradecanoyl-sn-glycerol 3-phosphate  (cytosol)
   Genes: A1US_RS21925 or WP_001589535.1
   MetaNetX MNXR94180

149. diacylglycerol kinase (n-C14:1), EC 2.7.1.107
   1,2-Diacyl-sn-glycerol (ditetradec-7-enoyl, n-C14:1) + ATP => ADP + proton + 1,2-ditetradec-7-enoyl-sn-glycerol 3-phosphate  (cytosol)
   Genes: A1US_RS21925 or WP_001589535.1
   MetaNetX MNXR94181

150. diacylglycerol kinase (n-C16:0), EC 2.7.1.107
   1,2-Diacyl-sn-glycerol (dihexadecanoyl, n-C16:0) + ATP => ADP + proton + 1,2-dihexadecanoyl-sn-glycerol 3-phosphate  (cytosol)
   Genes: A1US_RS21925 or WP_001589535.1
   MetaNetX MNXR82117

151. diacylglycerol kinase (n-C16:1), EC 2.7.1.107
   1,2-Diacyl-sn-glycerol (dihexadec-9-enoyl, n-C16:1) + ATP => ADP + proton + 1,2-dihexadec-9-enoyl-sn-glycerol 3-phosphate  (cytosol)
   Genes: WP_001589535.1 or A1US_RS21925
   MetaNetX MNXR94182

152. diacylglycerol kinase (n-C18:0), EC 2.7.1.107
   1,2-Diacyl-sn-glycerol (dioctadecanoyl, n-C18:0) + ATP => ADP + proton + 1,2-dioctadecanoyl-sn-glycerol 3-phosphate  (cytosol)
   Genes: WP_001589535.1 or A1US_RS21925
   MetaNetX MNXR94183

153. diacylglycerol kinase (n-C18:1), EC 2.7.1.107
   1,2-Diacyl-sn-glycerol (dioctadec-11-enoyl, n-C18:1) + ATP => ADP + proton + 1,2-dioctadec-11-enoyl-sn-glycerol 3-phosphate  (cytosol)
   Genes: WP_001589535.1 or A1US_RS21925
   MetaNetX MNXR94184

154. Ethanolamine-Phosphate Cytidylyltransferase, EC 2.7.7.14
   (2-Aminoethyl)phosphonate + CTP + proton => CMP-2-aminoethylphosphonate + Diphosphate  (cytosol)
   Genes: A1US_RS16870

155. Glycerol 1,2-cyclic phosphate 2-glycerophosphohydrolase
   Glycerol 1,2-cyclic phosphate + Water <=> DL-Glyceryl 1-phosphate  (cytosol)
   Genes: WP_001590411.1

156. Glycerophosphodiester Phosphodiesterase (Glycerophosphocholine), EC 3.1.4.2, 3.1.4.46
   sn-Glycero-3-phosphocholine + Water => Choline + Glycerol 3-phosphate + proton  (cytosol)
   Genes: (WP_000073565.1 or A1US_RS03090) or A1US_RS09025 or WP_001590411.1
   Rhea 16064; KEGG R01030; MetaNetX MNXR100410

157. Choline dehydrogenase (NADP)
   Choline + Nicotinamide adenine dinucleotide phosphate <=> betaine aldehyde + proton + Nicotinamide adenine dinucleotide phosphate - reduced  (cytosol)
   Genes: A1US_RS02300 or A1US_RS20855 or A1US_RS13840 or A1US_RS18310 or WP_001589580.1 or A1US_RS12805 or WP_000645196.1 or WP_000855625.1

158. Phosphatidylcholine:Sterol O-Acyltransferase, EC 2.3.1.43
   cholesterol + Phosphatidylcholine => lysophosphatidylcholine + cholesterol ester  (cytosol)
   Genes: WP_000524945.1 or A1US_RS16260 or WP_001589929.1
   Rhea 21207; KEGG R02114

159. Lysolecithin 2,3-acylmutase
   2-Acyl-Sn-Glycero-3-Phosphocholine <=> lysophosphatidylcholine  (cytosol)
   Genes: A1US_RS04305 or WP_000071134.1

160. anteisoheptadecanoyl-Diacylglycerol kinase, EC 2.7.1.107
   1,2-Dianteisoheptadecanoyl-sn-glycerol + ATP => ADP + proton + 1,2-dianteisoheptadecanoyl-sn-glycerol 3-phosphate (14-methyl-hexadecanoyl, anteiso-C17)  (cytosol)
   Genes: A1US_RS21925 or WP_001589535.1
   MetaNetX MNXR28711

161. anteisopentadecanoyl-Diacylglycerol kinase, EC 2.7.1.107
   1,2-Dianteisopentadecanoyl-sn-glycerol + ATP => ADP + proton + 1,2-dianteisopentadecanoyl-sn-glycerol 3-phosphate (12-methyl-tetradecanoyl, anteiso-C15)  (cytosol)
   Genes: A1US_RS21925 or WP_001589535.1
   MetaNetX MNXR28714

162. isoheptadecanoyl-Diacylglycerol kinase, EC 2.7.1.107
   1,2-Diisoheptadecanoyl-sn-glycerol + ATP => ADP + proton + 1,2-diisoheptadecanoyl-sn-glycerol 3-phosphate (15-methyl-hexadecanoyl, iso-C17)  (cytosol)
   Genes: A1US_RS21925 or WP_001589535.1
   MetaNetX MNXR28710

163. isohexadecanoyl-Diacylglycerol kinase, EC 2.7.1.107
   1,2-Diisohexadecanoyl-sn-glycerol + ATP => ADP + proton + 1,2-diisohexadecanoyl-sn-glycerol 3-phosphate (14-methyl-pentadecanoyl, iso-C16)  (cytosol)
   Genes: WP_001589535.1 or A1US_RS21925
   MetaNetX MNXR28715

164. isopentadecanoyl-Diacylglycerol kinase, EC 2.7.1.107
   1,2-Diisopentadecanoyl-sn-glycerol + ATP => ADP + proton + 1,2-diisopentadecanoyl-sn-glycerol 3-phosphate (13-methyl-tetradecanoyl, iso-C15)  (cytosol)
   Genes: A1US_RS21925 or WP_001589535.1
   MetaNetX MNXR28713

165. isotetradecanoyl-Diacylglycerol kinase, EC 2.7.1.107
   1,2-Diisotetradecanoyl-sn-glycerol + ATP => ADP + proton + 1,2-diisotetradecanoyl-sn-glycerol 3-phosphate (12-methyl-tridecanoyl, iso-C14)  (cytosol)
   Genes: WP_001589535.1 or A1US_RS21925
   MetaNetX MNXR28712

166. Lysophospholipase L1 (2-acylglycerophosphoethanolamine, n-C12:0), EC 3.1.1.5
   1-Acyl-sn-glycero-3-phosphoethanolamine (n-C12:0) + Water => laurate + sn-Glycero-3-phosphoethanolamine + proton  (cytosol)
   Genes: A1US_RS00965 or WP_000487664.1
   MetaNetX MNXR94194

167. Glycerophosphodiester phosphodiesterase (Glycerophosphoethanolamine), EC 3.1.4.46
   sn-Glycero-3-phosphoethanolamine + Water => Ethanolamine + Glycerol 3-phosphate + proton  (cytosol)
   Genes: (A1US_RS03090 or WP_000073565.1) or A1US_RS09025 or WP_001590411.1
   MetaNetX MNXR2803

168. Lysophospholipase L1 (2-acylglycerophosphoethanolamine, n-C14:0), EC 3.1.1.5
   1-Acyl-sn-glycero-3-phosphoethanolamine (n-C14:0) + Water => sn-Glycero-3-phosphoethanolamine + proton + tetradecanoate (n-C14:0)  (cytosol)
   Genes: WP_000487664.1 or A1US_RS00965
   MetaNetX MNXR3277

169. Lysophospholipase L1 (2-acylglycerophosphoethanolamine, n-C14:1), EC 3.1.1.5
   1-Acyl-sn-glycero-3-phosphoethanolamine (n-C14:1) + Water => sn-Glycero-3-phosphoethanolamine + proton + tetradecenoate (n-C14:1)  (cytosol)
   Genes: A1US_RS00965 or WP_000487664.1
   MetaNetX MNXR94195

170. Lysophospholipase L1 (2-acylglycerophosphoethanolamine, n-C16:0), EC 3.1.1.5
   1-Acyl-sn-glycero-3-phosphoethanolamine (n-C16:0) + Water => sn-Glycero-3-phosphoethanolamine + proton + Hexadecanoate (n-C16:0)  (cytosol)
   Genes: WP_000487664.1 or A1US_RS00965
   MetaNetX MNXR3279

171. Lysophospholipase L1 (2-acylglycerophosphoethanolamine, n-C16:1), EC 3.1.1.5
   1-Acyl-sn-glycero-3-phosphoethanolamine (n-C16:1) + Water => sn-Glycero-3-phosphoethanolamine + proton + Hexadecenoate (n-C16:1)  (cytosol)
   Genes: WP_000487664.1 or A1US_RS00965
   MetaNetX MNXR94196

172. Lysophospholipase L1 (2-acylglycerophosphoethanolamine, n-C18:0), EC 3.1.1.5
   1-Acyl-sn-glycero-3-phosphoethanolamine (n-C18:0) + Water => sn-Glycero-3-phosphoethanolamine + proton + octadecanoate (n-C18:0)  (cytosol)
   Genes: A1US_RS00965 or WP_000487664.1
   MetaNetX MNXR80382

173. Lysophospholipase L1 (2-acylglycerophosphoethanolamine, n-C18:1), EC 3.1.1.5
   1-Acyl-sn-glycero-3-phosphoethanolamine (n-C18:1) + Water => sn-Glycero-3-phosphoethanolamine + proton + octadecenoate (n-C18:1)  (cytosol)
   Genes: A1US_RS00965 or WP_000487664.1
   MetaNetX MNXR80383

174. Lysophospholipase L1 (2-acylglycerophosphoglycerol, n-C12:0), EC 3.1.1.5
   1-Acyl-sn-glycero-3-phosphoglycerol (n-C12:0) + Water => laurate + Glycerophosphoglycerol + proton  (cytosol)
   Genes: A1US_RS00965 or WP_000487664.1
   MetaNetX MNXR94197

175. Glycerophosphodiester phosphodiesterase (Glycerophosphoglycerol), EC 3.1.4.46
   Glycerophosphoglycerol + Water => Glycerol 3-phosphate + Glycerol + proton  (cytosol)
   Genes: (A1US_RS03090 or WP_000073565.1) or A1US_RS09025
   MetaNetX MNXR69183

176. Lysophospholipase L1 (2-acylglycerophosphoglycerol, n-C14:0), EC 3.1.1.5
   1-Acyl-sn-glycero-3-phosphoglycerol (n-C14:0) + Water => Glycerophosphoglycerol + proton + tetradecanoate (n-C14:0)  (cytosol)
   Genes: WP_000487664.1 or A1US_RS00965
   MetaNetX MNXR94198

177. Lysophospholipase L1 (2-acylglycerophosphoglycerol, n-C14:1), EC 3.1.1.5
   1-Acyl-sn-glycero-3-phosphoglycerol (n-C14:1) + Water => Glycerophosphoglycerol + proton + tetradecenoate (n-C14:1)  (cytosol)
   Genes: A1US_RS00965 or WP_000487664.1
   MetaNetX MNXR94199

178. Lysophospholipase L1 (2-acylglycerophosphoglycerol, n-C16:0), EC 3.1.1.5
   1-Acyl-sn-glycero-3-phosphoglycerol (n-C16:0) + Water => Glycerophosphoglycerol + proton + Hexadecanoate (n-C16:0)  (cytosol)
   Genes: WP_000487664.1 or A1US_RS00965
   MetaNetX MNXR94200

179. Lysophospholipase L1 (2-acylglycerophosphoglycerol, n-C16:1), EC 3.1.1.5
   1-Acyl-sn-glycero-3-phosphoglycerol (n-C16:1) + Water => Glycerophosphoglycerol + proton + Hexadecenoate (n-C16:1)  (cytosol)
   Genes: WP_000487664.1 or A1US_RS00965
   MetaNetX MNXR94201

180. Lysophospholipase L1 (2-acylglycerophosphoglycerol, n-C18:0), EC 3.1.1.5
   1-Acyl-sn-glycero-3-phosphoglycerol (n-C18:0) + Water => Glycerophosphoglycerol + proton + octadecanoate (n-C18:0)  (cytosol)
   Genes: WP_000487664.1 or A1US_RS00965
   MetaNetX MNXR94202

181. Lysophospholipase L1 (2-acylglycerophosphoglycerol, n-C18:1), EC 3.1.1.5
   1-Acyl-sn-glycero-3-phosphoglycerol (n-C18:1) + Water => Glycerophosphoglycerol + proton + octadecenoate (n-C18:1)  (cytosol)
   Genes: A1US_RS00965 or WP_000487664.1
   MetaNetX MNXR69346

182. Lysophospholipase L2 (2-acylglycerophosphotidate, n-C12:0), EC 3.1.1.5
   2-dodecanoyl-sn-glycerol 3-phosphate + Water => laurate + Glycerol 3-phosphate + 2 proton  (cytosol)
   Genes: A1US_RS00965 or WP_000487664.1
   MetaNetX MNXR69347

183. Lysophospholipase L2 (2-acylglycerophosphotidate, n-C14:0), EC 3.1.1.5
   2-tetradecanoyl-sn-glycerol 3-phosphate + Water => Glycerol 3-phosphate + 2 proton + tetradecanoate (n-C14:0)  (cytosol)
   Genes: A1US_RS00965 or WP_000487664.1
   MetaNetX MNXR69348

184. Lysophospholipase L2 (2-acylglycerophosphotidate, n-C14:1), EC 3.1.1.5
   2-tetradec-7-enoyl-sn-glycerol 3-phosphate + Water => Glycerol 3-phosphate + 2 proton + tetradecenoate (n-C14:1)  (cytosol)
   Genes: WP_000487664.1 or A1US_RS00965
   MetaNetX MNXR69349

185. Lysophospholipase L2 (2-acylglycerophosphotidate, n-C16:0), EC 3.1.1.5
   2-hexadecanoyl-sn-glycerol 3-phosphate + Water => Glycerol 3-phosphate + 2 proton + Hexadecanoate (n-C16:0)  (cytosol)
   Genes: WP_000487664.1 or A1US_RS00965
   MetaNetX MNXR83224

186. Lysophospholipase L2 (2-acylglycerophosphotidate, n-C16:1), EC 3.1.1.5
   2-hexadec-9-enoyl-sn-glycerol 3-phosphate + Water => Glycerol 3-phosphate + 2 proton + Hexadecenoate (n-C16:1)  (cytosol)
   Genes: A1US_RS00965 or WP_000487664.1
   MetaNetX MNXR80385

187. Lysophospholipase L2 (2-acylglycerophosphotidate, n-C18:0), EC 3.1.1.5
   2-octadecanoyl-sn-glycerol 3-phosphate + Water => Glycerol 3-phosphate + 2 proton + octadecanoate (n-C18:0)  (cytosol)
   Genes: A1US_RS00965 or WP_000487664.1
   MetaNetX MNXR83225

188. Lysophospholipase L2 (2-acylglycerophosphotidate, n-C18:1), EC 3.1.1.5
   2-octadec-11-enoyl-sn-glycerol 3-phosphate + Water => Glycerol 3-phosphate + 2 proton + octadecenoate (n-C18:1)  (cytosol)
   Genes: WP_000487664.1 or A1US_RS00965
   MetaNetX MNXR69352

189. Lysophospholipase L2 (2-acylglycerophosphoethanolamine, n-C12:0), EC 3.1.1.5
   2-Acyl-sn-glycero-3-phosphoethanolamine (n-C12:0) + Water => laurate + sn-Glycero-3-phosphoethanolamine + proton  (cytosol)
   Genes: WP_000487664.1 or A1US_RS00965
   MetaNetX MNXR94217

190. Lysophospholipase L2 (2-acylglycerophosphoethanolamine, n-C14:0), EC 3.1.1.5
   2-Acyl-sn-glycero-3-phosphoethanolamine (n-C14:0) + Water => sn-Glycero-3-phosphoethanolamine + proton + tetradecanoate (n-C14:0)  (cytosol)
   Genes: A1US_RS00965 or WP_000487664.1
   MetaNetX MNXR3312

191. Lysophospholipase L2 (2-acylglycerophosphoethanolamine, n-C14:1), EC 3.1.1.5
   2-Acyl-sn-glycero-3-phosphoethanolamine (n-C14:1) + Water => sn-Glycero-3-phosphoethanolamine + proton + tetradecenoate (n-C14:1)  (cytosol)
   Genes: A1US_RS00965 or WP_000487664.1
   MetaNetX MNXR94218

192. Lysophospholipase L2 (2-acylglycerophosphoethanolamine, n-C16:0), EC 3.1.1.5
   2-Acyl-sn-glycero-3-phosphoethanolamine (n-C16:0) + Water => sn-Glycero-3-phosphoethanolamine + proton + Hexadecanoate (n-C16:0)  (cytosol)
   Genes: A1US_RS00965 or WP_000487664.1
   MetaNetX MNXR69370

193. Lysophospholipase L2 (2-acylglycerophosphoethanolamine, n-C16:1), EC 3.1.1.5
   2-Acyl-sn-glycero-3-phosphoethanolamine (n-C16:1) + Water => sn-Glycero-3-phosphoethanolamine + proton + Hexadecenoate (n-C16:1)  (cytosol)
   Genes: A1US_RS00965 or WP_000487664.1
   MetaNetX MNXR94219

194. Lysophospholipase L2 (2-acylglycerophosphoethanolamine, n-C18:0), EC 3.1.1.5
   2-Acyl-sn-glycero-3-phosphoethanolamine (n-C18:0) + Water => sn-Glycero-3-phosphoethanolamine + proton + octadecanoate (n-C18:0)  (cytosol)
   Genes: WP_000487664.1 or A1US_RS00965
   MetaNetX MNXR69371

195. Lysophospholipase L2 (2-acylglycerophosphoethanolamine, n-C18:1), EC 3.1.1.5
   2-Acyl-sn-glycero-3-phosphoethanolamine (n-C18:1) + Water => sn-Glycero-3-phosphoethanolamine + proton + octadecenoate (n-C18:1)  (cytosol)
   Genes: WP_000487664.1 or A1US_RS00965
   MetaNetX MNXR94220

196. Lysophospholipase L2 (2-acylglycerophosphoglycerol, n-C12:0), EC 3.1.1.5
   2-Acyl-sn-glycero-3-phosphoglycerol (n-C12:0) + Water => laurate + Glycerophosphoglycerol + proton  (cytosol)
   Genes: A1US_RS00965 or WP_000487664.1
   MetaNetX MNXR94221

197. Lysophospholipase L2 (2-acylglycerophosphoglycerol, n-C14:0), EC 3.1.1.5
   2-Acyl-sn-glycero-3-phosphoglycerol (n-C14:0) + Water => Glycerophosphoglycerol + proton + tetradecanoate (n-C14:0)  (cytosol)
   Genes: WP_000487664.1 or A1US_RS00965
   MetaNetX MNXR94222

198. Lysophospholipase L2 (2-acylglycerophosphoglycerol, n-C14:1), EC 3.1.1.5
   2-Acyl-sn-glycero-3-phosphoglycerol (n-C14:1) + Water => Glycerophosphoglycerol + proton + tetradecenoate (n-C14:1)  (cytosol)
   Genes: WP_000487664.1 or A1US_RS00965
   MetaNetX MNXR94223

199. Lysophospholipase L2 (2-acylglycerophosphoglycerol, n-C16:0), EC 3.1.1.5
   2-Acyl-sn-glycero-3-phosphoglycerol (n-C16:0) + Water => Glycerophosphoglycerol + proton + Hexadecanoate (n-C16:0)  (cytosol)
   Genes: A1US_RS00965 or WP_000487664.1
   MetaNetX MNXR94224

200. Lysophospholipase L2 (2-acylglycerophosphoglycerol, n-C16:1), EC 3.1.1.5
   2-Acyl-sn-glycero-3-phosphoglycerol (n-C16:1) + Water => Glycerophosphoglycerol + proton + Hexadecenoate (n-C16:1)  (cytosol)
   Genes: WP_000487664.1 or A1US_RS00965
   MetaNetX MNXR94225

201. Lysophospholipase L2 (2-acylglycerophosphoglycerol, n-C18:0), EC 3.1.1.5
   2-Acyl-sn-glycero-3-phosphoglycerol (n-C18:0) + Water => Glycerophosphoglycerol + proton + octadecanoate (n-C18:0)  (cytosol)
   Genes: WP_000487664.1 or A1US_RS00965
   MetaNetX MNXR94226

202. Lysophospholipase L2 (2-acylglycerophosphoglycerol, n-C18:1), EC 3.1.1.5
   2-Acyl-sn-glycero-3-phosphoglycerol (n-C18:1) + Water => Glycerophosphoglycerol + proton + octadecenoate (n-C18:1)  (cytosol)
   Genes: WP_000487664.1 or A1US_RS00965
   MetaNetX MNXR94227

203. Serine-phosphoethanolamine ethanolaminephosphohydrolase
   Water + Serine phosphoethanolamine <=> O-phosphonatoethanaminium(1-) + proton + L-serine  (cytosol)
   Genes: A1US_RS04985

204. Phosphoethanolamine Cytidyltransferase, EC 2.7.7.14
   CTP + O-phosphonatoethanaminium(1-) + proton => CDP-ethanolamine(1-) + Diphosphate  (cytosol)
   Genes: A1US_RS16870
   Rhea 24595; KEGG R02038; MetaNetX MNXR102498

205. Alkyl Acylglycerol Phosphoethanolamine Transferase
   1-alkyl 2-acylglycerol + CDP-ethanolamine(1-) + proton => 1-alkyl 2-acylglycerol 3-phosphoethanolamine + CMP + Water  (cytosol)
   Genes: A1US_RS19605 or WP_000964122.1

206. S-Adenosyl-L-Methionine:Ethanolamine-Phosphate N-Methyltransferase, EC 2.1.1.103
   S-Adenosyl-L-methionine + O-phosphonatoethanaminium(1-) <=> N-methylethanolaminium phosphate(1-) + S-Adenosyl-L-homocysteine + proton  (cytosol)
   Genes: WP_001590934.1
   KEGG R02037; MetaNetX MNXR105345

207. CTP:N-methylethanolamine-phosphate cytidylyltransferase
   N-methylethanolaminium phosphate(1-) + CTP + proton <=> CDP-N-methylethanolamine + Diphosphate  (cytosol)
   Genes: WP_000246138.1 or A1US_RS06780